Pathway: Metabolic pathways - Streptomyces mirabilis (part 6 of 7)
KEGG pathway smib01100
Organism: Streptomyces mirabilis (Prokaryotes > Bacteria > Actinomycetota > Streptomyces)
The steps and any description are KEGG's general ones. This genome's genes are matched to them by orthology.
Only part of this genome's gene assignments is listed here.

## Further reactions
- alpha-D-Glucose 6-phosphate <=> alpha-D-Glucose. Protein N(pi)-phospho-L-histidine + D-Glucose <=> Protein histidine + alpha-D-Glucose 6-phosphate (R02738, EC 2.7.1.199). Catalysed by sugar PTS system EIIA component: SMIR_33085.
- CTP <=> CMP. CTP + H2O <=> CMP + Diphosphate (R00515, EC 3.6.1.-). Catalysed by nucleoside triphosphate pyrophosphatase: maf (SMIR_13220).
- CMP <=> Cytidine. CMP + H2O <=> Cytidine + Orthophosphate (R00511, EC 3.1.3.5). Catalysed by 5'-nucleotidase: SMIR_19985; 5'-nucleotidase: SMIR_23930.
- Cytidine <=> Uridine. Cytidine + H2O <=> Uridine + Ammonia (R01878, EC 3.5.4.5). Catalysed by cytidine deaminase: SMIR_13385.
- Uridine <=> Uracil. Uridine + H2O <=> Uracil + D-Ribose (R01080, EC 3.2.2.3). Catalysed by inosine/uridine nucleosidase: SMIR_24810.
- Uracil <=> Cytosine. Cytosine + H2O <=> Uracil + Ammonia (R00974, EC 3.5.4.1). Catalysed by cytosine/creatinine deaminase: SMIR_15385.
- Uracil <=> Pseudouridine 5'-phosphate. Uracil + D-Ribose 5-phosphate <=> Pseudouridine 5'-phosphate + H2O (R01055, EC 4.2.1.70). Catalysed by pseudouridylate synthase: SMIR_29305.
- CDP <=> CMP. ATP + CMP <=> ADP + CDP (R00512, EC 2.7.4.25). Catalysed by CMP/dCMP kinase: SMIR_30610.
- dCTP <=> dUTP. dCTP + H2O <=> dUTP + Ammonia (R02325, EC 3.5.4.13). Catalysed by dCTP deaminase: SMIR_17220.
- dUDP <=> dUMP. ATP + dUMP <=> ADP + dUDP (R02098, EC 2.7.4.9). Catalysed by dTMP kinase: SMIR_16380.
- L-Lysine <=> (3S)-3,6-Diaminohexanoate (R00461, EC 5.4.3.2). Catalysed by lysine 2,3-aminomutase: SMIR_00175.
- Cadaverine <=> 5-Aminopentanal. Cadaverine + H2O + Oxygen <=> 5-Aminopentanal + Ammonia + Hydrogen peroxide (R06740, EC 1.4.3.21). Catalysed by primary-amine oxidase: SMIR_07025.
- L-Serine <=> Dehydroalanine. L-Serine <=> Dehydroalanine + H2O (R00590, EC 4.3.1.17). Catalysed by L-serine dehydratase: SMIR_10340.
- L-Serine <=> L-Cysteine. L-Serine + Hydrogen sulfide <=> L-Cysteine + H2O (R00891, EC 4.2.1.22). Catalysed by cystathionine beta-synthase: SMIR_22565.
- D-Glycerate <=> 2-Hydroxy-3-oxopropanoate. D-Glycerate + NAD+ <=> 2-Hydroxy-3-oxopropanoate + NADH + H+ (R01745, EC 1.1.1.60). Catalysed by 2-hydroxy-3-oxopropionate reductase: SMIR_05860.
- D-Glycerate <=> 2-Hydroxy-3-oxopropanoate. D-Glycerate + NADP+ <=> 2-Hydroxy-3-oxopropanoate + NADPH + H+ (R01747, EC 1.1.1.60). Catalysed by 2-hydroxy-3-oxopropionate reductase: SMIR_05860.
- Chitosan <=> D-Glucosaminide. Chitosan + H2O <=> D-Glucosaminide + Chitosan (R02833, EC 3.2.1.132). Catalysed by chitosanase: SMIR_28875.
- Chitobiose <=> N-Acetyl-D-glucosamine. Chitobiose + H2O <=> 2 N-Acetyl-D-glucosamine (R00022, EC 3.2.1.52). Catalysed by beta-N-acetylhexosaminidase: SMIR_14885.
- Uroporphyrinogen I <=> Coproporphyrinogen I. Uroporphyrinogen I <=> Coproporphyrinogen I + 4 CO2 (R04972, EC 4.1.1.37). Catalysed by uroporphyrinogen decarboxylase: hemE.
- Protoporphyrin <=> Magnesium protoporphyrin. ATP + Protoporphyrin + Magnesium cation + H2O <=> ADP + Orthophosphate + Magnesium protoporphyrin + 2 H+ (R03877, EC 6.6.1.1). Catalysed by magnesium chelatase subunit D: SMIR_30065.
- Heme <=> Heme O. Heme + H2O + trans,trans-Farnesyl diphosphate <=> Heme O + Diphosphate (R07411, EC 2.5.1.141). Catalysed by heme o synthase: SMIR_29555.
- Heme O <=> Heme A. Heme O + H2O + 2 Acceptor <=> Heme A + 2 Reduced acceptor (R07412, EC 1.17.99.9). Catalysed by heme a synthase: SMIR_29570.
- Heme <=> Biliverdin. Heme + 6 Reduced ferredoxin + 3 Oxygen + 6 H+ <=> Biliverdin + Fe2+ + CO + 6 Oxidized ferredoxin + 3 H2O (R11579, EC 1.14.15.20). Catalysed by heme oxygenase (biliverdin-producing, ferredoxin): SMIR_27605.
- Hydroxyproline <=> L-1-Pyrroline-3-hydroxy-5-carboxylate. Hydroxyproline + NAD+ <=> L-1-Pyrroline-3-hydroxy-5-carboxylate + NADH + H+ (R03291, EC 1.5.1.2). Catalysed by pyrroline-5-carboxylate reductase: proC.
- Hydroxyproline <=> L-1-Pyrroline-3-hydroxy-5-carboxylate. Hydroxyproline + NADP+ <=> L-1-Pyrroline-3-hydroxy-5-carboxylate + NADPH + H+ (R03293, EC 1.5.1.2). Catalysed by pyrroline-5-carboxylate reductase: proC.
- L-Proline <=> D-Proline (R01255, EC 5.1.1.4). Catalysed by proline racemase: SMIR_01470.
- UMP <=> UTP. UTP + H2O <=> UMP + Diphosphate (R00662, EC 3.6.1.-). Catalysed by nucleoside triphosphate pyrophosphatase: maf.
- UMP <=> Uridine. UMP + H2O <=> Uridine + Orthophosphate (R00963, EC 3.1.3.5). Catalysed by 5'-nucleotidase: SMIR_19985; 5'-nucleotidase: SMIR_23930.
- UMP <=> Uracil. UMP + Diphosphate <=> Uracil + 5-Phospho-alpha-D-ribose 1-diphosphate (R00966, EC 2.4.2.9). Catalysed by uracil phosphoribosyltransferase: upp (SMIR_19375); pyrimidine operon attenuation protein / uracil phosphoribosyltransferase: pyrR (SMIR_32520).
- Thiamin diphosphate <=> Thiamin monophosphate. Thiamin diphosphate + H2O <=> Thiamin monophosphate + Orthophosphate (R00615, EC 3.6.1.-). Catalysed by ribosome biogenesis GTPase / thiamine phosphate phosphatase: rsgA.
- Thiamin diphosphate <=> Thiamin triphosphate. Thiamin diphosphate + ADP <=> Thiamin triphosphate + AMP (R11319, EC 2.7.4.3). Catalysed by adenylate kinase: SMIR_14515.
- 2,4,6/3,5-Pentahydroxycyclohexanone <=> 3D-3,5/4-Trihydroxycyclohexane-1,2-dione. 2,4,6/3,5-Pentahydroxycyclohexanone <=> 3D-3,5/4-Trihydroxycyclohexane-1,2-dione + H2O (R02782, EC 4.2.1.44). Catalysed by inosose dehydratase: SMIR_24630, SMIR_37135.
- 1-Phosphatidyl-D-myo-inositol <=> Phosphatidyl-myo-inositol monomannoside. GDP-D-mannose + 1-Phosphatidyl-D-myo-inositol <=> GDP + Phosphatidyl-myo-inositol monomannoside (R12038, EC 2.4.1.345). Catalysed by phosphatidyl-myo-inositol alpha-mannosyltransferase: SMIR_32320.
- Triacylated phosphatidyl-myo-inositol monomannoside <=> Triacylated phosphatidyl-myo-inositol dimannoside. GDP-D-mannose + Triacylated phosphatidyl-myo-inositol monomannoside <=> GDP + Triacylated phosphatidyl-myo-inositol dimannoside (R12041, EC 2.4.1.346). Catalysed by phosphatidyl-myo-inositol dimannoside synthase: SMIR_28280.
- Triacylated phosphatidyl-myo-inositol dimannoside <=> Triacylated phosphatidyl-myo-inositol trimannoside. GDP-D-mannose + Triacylated phosphatidyl-myo-inositol dimannoside <=> GDP + Triacylated phosphatidyl-myo-inositol trimannoside (R11994, EC 2.4.1.-). Catalysed by alpha-1,6-mannosyltransferase: SMIR_32920.
- Phosphatidyl-myo-inositol monomannoside <=> Phosphatidyl-myo-inositol dimannoside. GDP-D-mannose + Phosphatidyl-myo-inositol monomannoside <=> GDP + Phosphatidyl-myo-inositol dimannoside (R12040, EC 2.4.1.346). Catalysed by phosphatidyl-myo-inositol dimannoside synthase: SMIR_28280.
- Menaquinone <=> Menaquinol. Menaquinone + H+ + NADH <=> Menaquinol + NAD+ (R02964, EC 1.6.5.2). Catalysed by NAD(P)H dehydrogenase (quinone): SMIR_09575.
- 4-Hydroxybenzoate <=> 3,4-Dihydroxybenzoate. 4-Hydroxybenzoate + Oxygen + NADPH + H+ <=> 3,4-Dihydroxybenzoate + NADP+ + H2O (R01298, EC 1.14.13.2). Catalysed by p-hydroxybenzoate 3-monooxygenase: SMIR_22530.
- 2-Polyprenyl-6-methoxy-1,4-benzoquinone <=> 2-Polyprenyl-3-methyl-6-methoxy-1,4-benzoquinone. 2-Polyprenyl-6-methoxy-1,4-benzoquinone + S-Adenosyl-L-methionine <=> 2-Polyprenyl-3-methyl-6-methoxy-1,4-benzoquinone + S-Adenosyl-L-homocysteine (R08774). Catalysed by demethylmenaquinone methyltransferase / 2-methoxy-6-polyprenyl-1,4-benzoquinol methylase: SMIR_15230.
- Links Ubiquinol and Ubiquinone. 2 Ubiquinol + Oxygen + 4 H+ <=> 2 Ubiquinone + 2 H2O + 4 H+ (R11325, EC 7.1.1.7). Catalysed by cytochrome bd ubiquinol oxidase subunit I: SMIR_18855, SMIR_35485; cytochrome bd ubiquinol oxidase subunit II: cydB (SMIR_18860), SMIR_35480.
- L-Homocysteine <=> L-Methionine. S-Methyl-L-methionine + L-Homocysteine <=> 2 L-Methionine (R11063, EC 2.1.1.10). Catalysed by homocysteine S-methyltransferase: mmuM (SMIR_06695).
- meso-2,6-Diaminoheptanedioate <=> UDP-N-acetylmuramoyl-L-alanyl-gamma-D-glutamyl-meso-2,6-diaminopimelate. ATP + UDP-N-acetylmuramoyl-L-alanyl-D-glutamate + meso-2,6-Diaminoheptanedioate <=> ADP + Orthophosphate + UDP-N-acetylmuramoyl-L-alanyl-gamma-D-glutamyl-meso-2,6-diaminopimelate (R02788, EC 6.3.2.13). Catalysed by UDP-N-acetylmuramoyl-L-alanyl-D-glutamate--2,6-diaminopimelate ligase: SMIR_28515.
- UDP-N-acetylmuramoyl-L-alanyl-gamma-D-glutamyl-meso-2,6-diaminopimelate <=> UDP-N-acetylmuramoyl-L-alanyl-D-glutamyl-6-carboxy-L-lysyl-D-alanyl-D-alanine. ATP + UDP-N-acetylmuramoyl-L-alanyl-gamma-D-glutamyl-meso-2,6-diaminopimelate + D-Alanyl-D-alanine <=> ADP + Orthophosphate + UDP-N-acetylmuramoyl-L-alanyl-D-glutamyl-6-carboxy-L-lysyl-D-alanyl-D-alanine (R04617, EC 6.3.2.10). Catalysed by UDP-N-acetylmuramoyl-tripeptide--D-alanyl-D-alanine ligase: murF (SMIR_28520).
- UDP-N-acetylmuramoyl-L-alanyl-D-glutamyl-6-carboxy-L-lysyl-D-alanyl-D-alanine <=> Undecaprenyl-diphospho-N-acetylmuramoyl-L-alanyl-D-glutamyl-meso-2,6-diaminopimeloyl-D-alanyl-D-alanine. UDP-N-acetylmuramoyl-L-alanyl-D-glutamyl-6-carboxy-L-lysyl-D-alanyl-D-alanine + di-trans,poly-cis-Undecaprenyl phosphate <=> UMP + Undecaprenyl-diphospho-N-acetylmuramoyl-L-alanyl-D-glutamyl-meso-2,6-diaminopimeloyl-D-alanyl-D-alanine (R05630, EC 2.7.8.13). Catalysed by phospho-N-acetylmuramoyl-pentapeptide-transferase: mraY (SMIR_28525).
- Undecaprenyl-diphospho-N-acetylmuramoyl-L-alanyl-D-glutamyl-meso-2,6-diaminopimeloyl-D-alanyl-D-alanine <=> Undecaprenyl-diphospho-N-acetylmuramoyl-(N-acetylglucosamine)-L-alanyl-D-glutamyl-meso-2,6-diaminopimeloyl-D-alanyl-D-alanine. Undecaprenyl-diphospho-N-acetylmuramoyl-L-alanyl-D-glutamyl-meso-2,6-diaminopimeloyl-D-alanyl-D-alanine + UDP-N-acetyl-alpha-D-glucosamine <=> Undecaprenyl-diphospho-N-acetylmuramoyl-(N-acetylglucosamine)-L-alanyl-D-glutamyl-meso-2,6-diaminopimeloyl-D-alanyl-D-alanine + UDP (R05032, EC 2.4.1.227). Catalysed by UDP-N-acetylglucosamine--N-acetylmuramyl-(pentapeptide) pyrophosphoryl-undecaprenol N-acetylglucosamine transferase: murG (SMIR_28540).
- Sucrose <=> D-Glucose + D-Fructose. Sucrose + H2O <=> D-Fructose + D-Glucose (R00801, EC 3.2.1.20). Catalysed by alpha-glucosidase: SMIR_01440, SMIR_29510, SMIR_33055.
- D-Glucose + ADP-glucose <=> alpha,alpha-Trehalose. ADP-glucose + D-Glucose <=> alpha,alpha-Trehalose + ADP (R08946, EC 2.4.1.245). Catalysed by trehalose synthase: SMIR_40970.
- UDP-glucose <=> alpha,alpha'-Trehalose 6-phosphate. UDP-glucose + alpha-D-Glucose 6-phosphate <=> UDP + alpha,alpha'-Trehalose 6-phosphate (R02737, EC 2.4.1.15). Catalysed by trehalose 6-phosphate synthase: SMIR_20585.
- alpha,alpha'-Trehalose 6-phosphate <=> alpha,alpha-Trehalose. alpha,alpha'-Trehalose 6-phosphate + H2O <=> alpha,alpha-Trehalose + Orthophosphate (R02778, EC 3.1.3.12). Catalysed by trehalose 6-phosphate phosphatase: otsB (SMIR_20580).
- Cellulose <=> Cellobiose. Cellulose + H2O <=> Cellulose + Cellobiose (R02886, EC 3.2.1.91). Catalysed by cellulose 1,4-beta-cellobiosidase: SMIR_03285.
- Cellobiose <=> D-Glucose. Cellobiose + H2O <=> 2 D-Glucose (R00306, EC 3.2.1.21). Catalysed by beta-glucosidase: SMIR_09090, SMIR_33615; beta-glucosidase: SMIR_25880.
- Cellulose <=> Cellodextrin. Cellulose + H2O <=> Cellulose + Cellodextrin (R11307, EC 3.2.1.4). Catalysed by endoglucanase: SMIR_23945.
- Cellodextrin <=> Cellobiose. Cellodextrin + (n-2) H2O <=> (n-2) D-Glucose + Cellobiose (R02887, EC 3.2.1.21). Catalysed by beta-glucosidase: SMIR_09090, SMIR_33615; beta-glucosidase: SMIR_25880.
- Cellodextrin <=> Cellobiose (R11308, EC 3.2.1.4, 3.2.1.91). Catalysed by endoglucanase: SMIR_23945; cellulose 1,4-beta-cellobiosidase: SMIR_03285.
- beta-D-Glucoside <=> D-Glucose. beta-D-Glucoside + H2O <=> D-Glucose + ROH (R03527, EC 3.2.1.21). Catalysed by beta-glucosidase: SMIR_09090, SMIR_33615; beta-glucosidase: SMIR_25880.
- UDP-glucose <=> alpha,alpha-Trehalose. UDP-glucose + D-Glucose <=> alpha,alpha-Trehalose + UDP (R11306, EC 2.4.1.245). Catalysed by trehalose synthase: SMIR_40970.
- D-Glucuronolactone <=> D-Glucarate. D-Glucuronolactone + NAD+ + 2 H2O <=> D-Glucarate + NADH + H+ (R02957, EC 1.2.1.3). Catalysed by aldehyde dehydrogenase (NAD+): SMIR_13280, SMIR_16250, SMIR_27205, SMIR_30980, SMIR_38120.
- 5-Dehydro-4-deoxy-D-glucarate <=> 2,5-Dioxopentanoate. 5-Dehydro-4-deoxy-D-glucarate <=> 2,5-Dioxopentanoate + H2O + CO2 (R02279, EC 4.2.1.41). Catalysed by 5-dehydro-4-deoxyglucarate dehydratase: SMIR_29780.
- L-Arabinose <=> L-Ribulose (R01761, EC 5.3.1.4). Catalysed by L-arabinose isomerase: araA (SMIR_06100).
- O-Succinyl-L-homoserine <=> 2-Oxobutanoate. O-Succinyl-L-homoserine + H2O <=> 2-Oxobutanoate + Succinate + Ammonia (R00999, EC 2.5.1.48). Catalysed by cystathionine gamma-synthase: SMIR_12985.
- O-Succinyl-L-homoserine <=> L-Homocysteine. O-Succinyl-L-homoserine + Hydrogen sulfide <=> L-Homocysteine + Succinate (R01288, EC 2.5.1.48). Catalysed by cystathionine gamma-synthase: SMIR_12985.
- Indole-3-acetaldehyde <=> Indole-3-acetate. Indole-3-acetaldehyde + NAD+ + H2O <=> Indole-3-acetate + NADH + H+ (R02678, EC 1.2.1.3). Catalysed by aldehyde dehydrogenase (NAD+): SMIR_13280, SMIR_16250, SMIR_27205, SMIR_30980, SMIR_38120.
- (Indol-3-yl)acetamide <=> Indole-3-acetate. (Indol-3-yl)acetamide + H2O <=> Indole-3-acetate + Ammonia (R03096, EC 3.5.1.4). Catalysed by amidase: SMIR_02445.
- 3-Oxoadipate <=> 2-Maleylacetate. 3-Oxoadipate + NAD+ <=> 2-Maleylacetate + NADH + H+ (R02988, EC 1.3.1.32). Catalysed by maleylacetate reductase: SMIR_00455.
- 3-Oxoadipate <=> 2-Maleylacetate. 3-Oxoadipate + NADP+ <=> 2-Maleylacetate + NADPH + H+ (R02989, EC 1.3.1.32). Catalysed by maleylacetate reductase: SMIR_00455.
- L-Formylkynurenine <=> Formylanthranilate. L-Formylkynurenine + H2O <=> Formylanthranilate + L-Alanine (R03936, EC 3.7.1.3). Catalysed by kynureninase: kynU.
- Anthranilate <=> L-Kynurenine. L-Kynurenine + H2O <=> Anthranilate + L-Alanine (R00987, EC 3.7.1.3). Catalysed by kynureninase: kynU.
- 3-Hydroxyanthranilate <=> Cinnavalininate. 2 3-Hydroxyanthranilate + 4 Oxygen <=> Cinnavalininate + 2 Superoxide + 2 Hydrogen peroxide + 2 H+ (R02670, EC 1.11.1.21, 1.11.1.6). Catalysed by catalase: SMIR_05865; catalase-peroxidase: katG.
- Nicotinate <=> Nicotinamide. Nicotinamide + H2O <=> Nicotinate + Ammonia (R01268, EC 3.5.1.19). Catalysed by nicotinamidase/pyrazinamidase: SMIR_23530.
- Nicotinate D-ribonucleotide <=> Deamino-NAD+. Deamino-NAD+ + H2O <=> AMP + Nicotinate D-ribonucleotide (R03004, EC 3.6.1.22). Catalysed by NAD+ diphosphatase: nudC (SMIR_11835).
- Nicotinate D-ribonucleotide <=> Nicotinate D-ribonucleoside. Nicotinate D-ribonucleotide + H2O <=> Nicotinate D-ribonucleoside + Orthophosphate (R03346, EC 3.1.3.5). Catalysed by 5'-nucleotidase: SMIR_19985; 5'-nucleotidase: SMIR_23930.
- Nicotinate D-ribonucleoside <=> Nicotinate. Nicotinate D-ribonucleoside + Orthophosphate <=> Nicotinate + alpha-D-Ribose 1-phosphate + H+ (R02295, EC 2.4.2.1). Catalysed by purine-nucleoside phosphorylase: SMIR_13255.
- NAD+ <=> Nicotinamide. NAD+ + Histone N6-acetyl-L-lysine + H2O <=> Nicotinamide + Histone-L-lysine + O-Acetyl-ADP-ribose + H+ (R10633, EC 2.3.1.286). Catalysed by NAD-dependent protein deacetylase/lipoamidase: SMIR_03690.
- NAD+ <=> Nicotinamide. NAD+ + Protein N6-acetyl-L-lysine + H2O <=> Nicotinamide + Protein lysine + O-Acetyl-ADP-ribose + H+ (R10634, EC 2.3.1.286). Catalysed by NAD-dependent protein deacetylase/lipoamidase: SMIR_03690.
- dGDP <=> dGTP. dGTP + Pyruvate <=> dGDP + Phosphoenolpyruvate (R01858, EC 2.7.1.40). Catalysed by pyruvate kinase: pyk.
- dGDP <=> dGMP. ATP + dGMP <=> ADP + dGDP (R02090, EC 2.7.4.8). Catalysed by guanylate kinase: gmk.
- dCDP <=> dCMP. ATP + dCMP <=> ADP + dCDP (R01665, EC 2.7.4.25). Catalysed by CMP/dCMP kinase: SMIR_30610.
- Links Enzyme N6-(lipoyl)lysine + 4-Methyl-2-oxopentanoate and [Dihydrolipoyllysine-residue (2-methylpropanoyl)transferase] S-(3-methylbutanoyl)dihydrolipoyllysine. 4-Methyl-2-oxopentanoate + Enzyme N6-(lipoyl)lysine <=> [Dihydrolipoyllysine-residue (2-methylpropanoyl)transferase] S-(3-methylbutanoyl)dihydrolipoyllysine + CO2 (R01702, EC 1.2.4.4). Catalysed by 2-oxoisovalerate dehydrogenase E1 component subunit alpha: pdhA; 2-oxoisovalerate dehydrogenase E1 component subunit beta: SMIR_18155.
- GDP-mannose <=> GDP-D-mannuronate. GDP-mannose + H2O + 2 NAD+ <=> GDP-D-mannuronate + 2 NADH + 2 H+ (R00880, EC 1.1.1.132). Catalysed by GDP-mannose 6-dehydrogenase: SMIR_07815.
- L-Alanine <=> Pyruvate. L-Alanine + NAD+ + H2O <=> Pyruvate + Ammonia + NADH + H+ (R00396, EC 1.4.1.1). Catalysed by alanine dehydrogenase: ald (SMIR_30535).
- L-Alanine <=> D-Alanine (R00401, EC 5.1.1.1). Catalysed by alanine racemase: alr (SMIR_14360).
- Formate <=> CO2. Formate + NAD+ <=> H+ + CO2 + NADH (R00519, EC 1.17.1.9). Catalysed by formate dehydrogenase: SMIR_17715; formate dehydrogenase subunit gamma: SMIR_31125.
- Formyl-CoA + Oxalate <=> Oxalyl-CoA + Formate. Formyl-CoA + Oxalate <=> Formate + Oxalyl-CoA (R07290, EC 2.8.3.16). Catalysed by formyl-CoA transferase: frc (SMIR_02650).
- N(omega)-Hydroxyarginine <=> Nitric oxide. 2 N(omega)-Hydroxyarginine + Reduced flavodoxin + 2 Oxygen <=> 2 L-Citrulline + 2 Nitric oxide + Oxidized flavodoxin + 2 H2O (R11713, EC 1.14.14.47). Catalysed by nitric-oxide synthase, bacterial: SMIR_34980.
- 4-Guanidinobutanamide <=> 4-Guanidinobutanoate. 4-Guanidinobutanamide + H2O <=> 4-Guanidinobutanoate + Ammonia (R03180, EC 3.5.1.4). Catalysed by amidase: SMIR_02445.
- L-Arginine <=> N(omega)-Hydroxyarginine. 2 L-Arginine + 2 Reduced flavodoxin + 2 Oxygen <=> 2 N(omega)-Hydroxyarginine + 2 Oxidized flavodoxin + 2 H2O (R11712, EC 1.14.14.47). Catalysed by nitric-oxide synthase, bacterial: SMIR_34980.
- L-Citrulline <=> L-Arginine. 2 L-Arginine + 3 Reduced flavodoxin + 4 Oxygen <=> 2 L-Citrulline + 2 Nitric oxide + 3 Oxidized flavodoxin + 4 H2O (R11711, EC 1.14.14.47). Catalysed by nitric-oxide synthase, bacterial: SMIR_34980.
- Indole <=> L-Tryptophan. L-Tryptophan + H2O <=> Indole + Pyruvate + Ammonia (R00673, EC 4.1.99.1). Catalysed by tryptophanase: SMIR_00625.
- Indole <=> L-Tryptophan. L-Serine + Indole <=> L-Tryptophan + H2O (R00674, EC 4.2.1.20). Catalysed by tryptophan synthase alpha chain: SMIR_28790, trpA.
- 3-Dehydroshikimate <=> Shikimate. Shikimate + NAD+ <=> 3-Dehydroshikimate + NADH + H+ (R06847, EC 1.1.1.24). Catalysed by quinate/shikimate dehydrogenase (NAD+): SMIR_01970.
- Pyridoxal phosphate <=> Pyridoxamine phosphate. Pyridoxamine phosphate + H2O + Oxygen <=> Pyridoxal phosphate + Ammonia + Hydrogen peroxide (R00277, EC 1.4.3.5). Catalysed by pyridoxamine 5'-phosphate oxidase: pdxH, SMIR_21190.
- D-Gluconic acid <=> D-Glucono-1,5-lactone. D-Glucono-1,5-lactone + H2O <=> D-Gluconic acid (R01519, EC 3.1.1.17). Catalysed by gluconolactonase: SMIR_21435.
- D-Glucono-1,5-lactone <=> beta-D-Glucose. beta-D-Glucose + NAD+ <=> D-Glucono-1,5-lactone + NADH + H+ (R01520, EC 1.1.1.47). Catalysed by glucose 1-dehydrogenase: SMIR_35490.
- D-Glucono-1,5-lactone <=> beta-D-Glucose. beta-D-Glucose + NADP+ <=> D-Glucono-1,5-lactone + NADPH + H+ (R01521, EC 1.1.1.47). Catalysed by glucose 1-dehydrogenase: SMIR_35490.
- O-Phospho-L-serine <=> L-Cysteine. O-Phospho-L-serine + Hydrogen sulfide <=> L-Cysteine + Orthophosphate (R07274, EC 2.5.1.47). Catalysed by cysteine synthase: SMIR_35710.
- Tryptamine <=> Indole-3-acetaldehyde. Tryptamine + H2O + Oxygen <=> Indole-3-acetaldehyde + Ammonia + Hydrogen peroxide (R02173, EC 1.4.3.4). Catalysed by monoamine oxidase: SMIR_33500.
- 3-[(3aS,4S,7aS)-7a-Methyl-1,5-dioxo-octahydro-1H-inden-4-yl]propanoate <=> 3-[(3aS,4S,7aS)-7a-Methyl-1,5-dioxo-octahydro-1H-inden-4-yl]propanoyl-CoA. ATP + 3-[(3aS,4S,7aS)-7a-Methyl-1,5-dioxo-octahydro-1H-inden-4-yl]propanoate + CoA <=> AMP + Diphosphate + 3-[(3aS,4S,7aS)-7a-Methyl-1,5-dioxo-octahydro-1H-inden-4-yl]propanoyl-CoA (R10769, EC 6.2.1.41). Catalysed by HIP---CoA ligase: SMIR_21265.
- Thymine <=> Thymidine. Thymidine + Orthophosphate <=> Thymine + 2-Deoxy-D-ribose 1-phosphate (R01570, EC 2.4.2.4). Catalysed by thymidine phosphorylase: SMIR_13380.
- Thymidine <=> dTMP. ATP + Thymidine <=> ADP + dTMP (R01567, EC 2.7.1.21). Catalysed by thymidine kinase: SMIR_08060.
- dTTP <=> dTMP. dTTP + H2O <=> dTMP + Diphosphate (R11323, EC 3.6.1.-). Catalysed by nucleoside triphosphate pyrophosphatase: maf.
- Thymidine <=> dTMP. dTMP + H2O <=> Thymidine + Orthophosphate (R01569, EC 3.1.3.5). Catalysed by 5'-nucleotidase: SMIR_19985; 5'-nucleotidase: SMIR_23930.
- 7,8-Diaminononanoate <=> 8-Amino-7-(carboxyamino)nonanoate. 7,8-Diaminononanoate + CO2 <=> 8-Amino-7-(carboxyamino)nonanoate (R12933, EC 6.3.3.3). Catalysed by dethiobiotin synthetase: bioD.
- 3-Hydroxypimeloyl-CoA <=> 3-Oxopimeloyl-CoA. 3-Hydroxypimeloyl-CoA + NAD+ <=> 3-Oxopimeloyl-CoA + NADH + H+ (R05305, EC 1.1.1.35). Catalysed by 3-hydroxyacyl-CoA dehydrogenase / enoyl-CoA hydratase / 3-hydroxybutyryl-CoA epimerase: SMIR_01050.
- 3-Oxopimeloyl-CoA <=> Glutaryl-CoA. 3-Oxopimeloyl-CoA + CoA <=> Glutaryl-CoA + Acetyl-CoA (R05586, EC 2.3.1.16). Catalysed by acetyl-CoA acyltransferase: SMIR_33375.
- Biotin <=> Biotinyl-5'-AMP. ATP + Biotin <=> Diphosphate + Biotinyl-5'-AMP (R01074, EC 6.3.4.15). Catalysed by BirA family transcriptional regulator, biotin operon repressor / biotin---[acetyl-CoA-carboxylase] ligase: SMIR_13200.
- Biotinyl-5'-AMP <=> Holo-[carboxylase]. Biotinyl-5'-AMP + Apo-[carboxylase] <=> AMP + Holo-[carboxylase] (R05145, EC 6.3.4.15). Catalysed by BirA family transcriptional regulator, biotin operon repressor / biotin---[acetyl-CoA-carboxylase] ligase: SMIR_13200.
- (S)-Allantoin <=> (R)(-)-Allantoin (R03925, EC 5.1.99.3). Catalysed by allantoin racemase: SMIR_29185.
- Urea-1-carboxylate <=> CO2. Urea-1-carboxylate + H2O <=> 2 CO2 + 2 Ammonia (R00005, EC 3.5.1.54). Catalysed by allophanate hydrolase: atzF (SMIR_31510).
- Urea <=> HCO3-. Urea + 2 H2O <=> HCO3- + 2 Ammonia (R13420, EC 3.5.1.5). Catalysed by urease subunit beta: SMIR_34045; urease subunit gamma: SMIR_34040; urease subunit gamma/beta: ureA (SMIR_09935).
- HCO3- <=> CO2. HCO3- + H+ <=> CO2 + H2O (R10092, EC 4.2.1.1). Catalysed by carbonic anhydrase: SMIR_07345, SMIR_28495, SMIR_41330.
- ADP-glucose <=> alpha-Maltose 1-phosphate. ADP-glucose + D-Glucose 1-phosphate <=> ADP + alpha-Maltose 1-phosphate (R11530, EC 2.4.1.342). Catalysed by alpha-maltose-1-phosphate synthase: glgA (SMIR_00030).
- alpha-Maltose 1-phosphate <=> Amylose. alpha-Maltose 1-phosphate + Amylose(n) <=> Orthophosphate + Amylose(n+2) (R09994, EC 2.4.99.16). Catalysed by starch synthase (maltosyl-transferring): SMIR_10500.
- Starch <=> Dextrin. Starch <=> Dextrin + Maltose (R02112, EC 3.2.1.1). Catalysed by maltose alpha-D-glucosyltransferase / alpha-amylase: treS (SMIR_10505).
- Maltodextrin <=> Maltose. Maltodextrin + H2O <=> Maltose (R11262, EC 3.2.1.1). Catalysed by maltose alpha-D-glucosyltransferase / alpha-amylase: treS.
- Maltose <=> D-Glucose. Maltose + H2O <=> 2 D-Glucose (R00028, EC 3.2.1.20). Catalysed by alpha-glucosidase: SMIR_01440, SMIR_29510, SMIR_33055.
- Maltose <=> alpha,alpha-Trehalose (R01557, EC 5.4.99.16). Catalysed by maltose alpha-D-glucosyltransferase / alpha-amylase: treS.
- Maltose <=> D-Glucose. Amylose + n D-Glucose <=> n Maltose (R05196, EC 2.4.1.25). Catalysed by 4-alpha-glucanotransferase: malQ.
- Maltose <=> alpha-Maltose 1-phosphate. ATP + Maltose <=> ADP + alpha-Maltose 1-phosphate (R09945, EC 2.7.1.175). Catalysed by maltokinase: SMIR_10510.
- 4a-Hydroxytetrahydrobiopterin <=> Dihydrobiopterin. 4a-Hydroxytetrahydrobiopterin <=> Dihydrobiopterin + H2O (R04734, EC 4.2.1.96). Catalysed by 4a-hydroxytetrahydrobiopterin dehydratase: SMIR_03345.
- Naringenin <=> Naringenin 7-O-beta-D-glucoside. Naringenin 7-O-beta-D-glucoside + H2O <=> Naringenin + beta-D-Glucose (R13081, EC 3.2.1.21). Catalysed by beta-glucosidase: SMIR_09090, SMIR_33615; beta-glucosidase: SMIR_25880.
- Tyramine <=> 4-Hydroxyphenylacetaldehyde. Tyramine + H2O + Oxygen <=> 4-Hydroxyphenylacetaldehyde + Ammonia + Hydrogen peroxide (R02382, EC 1.4.3.21, 1.4.3.4). Catalysed by monoamine oxidase: SMIR_33500; primary-amine oxidase: SMIR_07025.
- 1,3-Diaminopropane <=> 3-Aminopropanal. 1,3-Diaminopropane + Oxygen + H2O <=> 3-Aminopropanal + Ammonia + Hydrogen peroxide (R03139, EC 1.4.3.21). Catalysed by primary-amine oxidase: SMIR_07025.
- Ectoine <=> 5-Hydroxyectoine. Ectoine + 2-Oxoglutarate + Oxygen <=> 5-Hydroxyectoine + Succinate + CO2 (R08050, EC 1.14.11.55). Catalysed by ectoine hydroxylase: thpD (SMIR_29965).
- (S)-4-Hydroxymandelonitrile <=> Dhurrin. Dhurrin + H2O <=> (S)-4-Hydroxymandelonitrile + beta-D-Glucose (R10035, EC 3.2.1.21). Catalysed by beta-glucosidase: SMIR_09090, SMIR_33615; beta-glucosidase: SMIR_25880.
- N-Acylsphingosine <=> Glucosylceramide. Glucosylceramide + H2O <=> D-Glucose + N-Acylsphingosine (R01498, EC 3.2.1.45). Catalysed by glucosylceramidase: SMIR_09905.
- L-Ribulose 5-phosphate <=> L-Ribulose. ATP + L-Ribulose <=> ADP + L-Ribulose 5-phosphate (R02439, EC 2.7.1.16). Catalysed by L-ribulokinase: araB.
- S-(Hydroxymethyl)glutathione <=> S-Formylglutathione. S-(Hydroxymethyl)glutathione + NAD+ <=> S-Formylglutathione + NADH + H+ (R06983, EC 1.1.1.284). Catalysed by S-(hydroxymethyl)glutathione dehydrogenase / alcohol dehydrogenase: SMIR_27320, SMIR_30985.
- D-Galacturonate <=> D-Galactaro-1,5-lactone. D-Galacturonate + NAD+ <=> D-Galactaro-1,5-lactone + NADH + H+ (R10841, EC 1.1.1.203). Catalysed by uronate dehydrogenase: SMIR_29775.
- Dopamine <=> 3,4-Dihydroxyphenylacetaldehyde. Dopamine + H2O + Oxygen <=> 3,4-Dihydroxyphenylacetaldehyde + Ammonia + Hydrogen peroxide (R04300, EC 1.4.3.21, 1.4.3.4). Catalysed by monoamine oxidase: SMIR_33500; primary-amine oxidase: SMIR_07025.
- Dopamine <=> 3-Methoxytyramine. S-Adenosyl-L-methionine + Dopamine <=> S-Adenosyl-L-homocysteine + 3-Methoxytyramine (R04301, EC 2.1.1.6). Catalysed by catechol O-methyltransferase: SMIR_27085.
- 3-Methoxytyramine <=> 3-Methoxy-4-hydroxyphenylacetaldehyde. 3-Methoxytyramine + H2O + Oxygen <=> 3-Methoxy-4-hydroxyphenylacetaldehyde + Hydrogen peroxide + Ammonia (R04890, EC 1.4.3.4). Catalysed by monoamine oxidase: SMIR_33500.
- Homovanillate <=> 3,4-Dihydroxyphenylacetate. S-Adenosyl-L-methionine + 3,4-Dihydroxyphenylacetate <=> S-Adenosyl-L-homocysteine + Homovanillate (R03304, EC 2.1.1.6). Catalysed by catechol O-methyltransferase: SMIR_27085.
- 5-Oxoproline <=> L-Glutamate. ATP + 5-Oxoproline + 2 H2O <=> ADP + Orthophosphate + L-Glutamate (R00251, EC 3.5.2.9). Catalysed by 5-oxoprolinase (ATP-hydrolysing): SMIR_33010; 5-oxoprolinase (ATP-hydrolysing) subunit A: SMIR_32940.
- Propanoate <=> Propanoyl-CoA. ATP + Propanoate + CoA <=> ADP + Orthophosphate + Propanoyl-CoA (R00920, EC 6.2.1.13). Catalysed by acetate---CoA ligase (ADP-forming): SMIR_21140, SMIR_37415.
- Propanoate <=> Propanoyl-CoA. ATP + Propanoate + CoA <=> AMP + Diphosphate + Propanoyl-CoA (R00925, EC 6.2.1.1). Catalysed by acetyl-CoA synthetase: SMIR_01585, SMIR_05890, acs.
- Propanoate <=> Propanoyl phosphate. ATP + Propanoate <=> ADP + Propanoyl phosphate (R01353, EC 2.7.2.1). Catalysed by acetate kinase: SMIR_10625.
- D-Tagatose 6-phosphate <=> D-Tagatose 1,6-bisphosphate. D-Tagatose 6-phosphate + ATP <=> D-Tagatose 1,6-bisphosphate + ADP (R03236, EC 2.7.1.11). Catalysed by ATP-dependent phosphofructokinase / diphosphate-dependent phosphofructokinase: SMIR_10615, SMIR_28350, SMIR_34170.
- Glycerone <=> Glycerone phosphate. Phosphoenolpyruvate + Glycerone <=> Pyruvate + Glycerone phosphate (R01012, EC 2.7.1.121). Catalysed by phosphoenolpyruvate---glycerone phosphotransferase subunit DhaK: dhaK (SMIR_36180); phosphoenolpyruvate---glycerone phosphotransferase subunit DhaL: dhaL (SMIR_36175); phosphoenolpyruvate---glycerone phosphotransferase subunit DhaM: SMIR_36170.
- Agmatine <=> N-Carbamoylputrescine. Agmatine + H2O <=> N-Carbamoylputrescine + Ammonia (R01416, EC 3.5.3.12). Catalysed by agmatine deiminase: SMIR_09925.
- 4-Aminobutyraldehyde <=> 4-Aminobutanoate. 4-Aminobutyraldehyde + NADP+ + H2O <=> 4-Aminobutanoate + NADPH + H+ (R01986, EC 1.2.1.3). Catalysed by aldehyde dehydrogenase (NAD+): SMIR_13280, SMIR_16250, SMIR_27205, SMIR_30980, SMIR_38120.
- 4-Aminobutyraldehyde <=> 4-Aminobutanoate. 4-Aminobutyraldehyde + NAD+ + H2O <=> 4-Aminobutanoate + NADH + H+ (R02549, EC 1.2.1.3). Catalysed by aldehyde dehydrogenase (NAD+): SMIR_13280, SMIR_16250, SMIR_27205, SMIR_30980, SMIR_38120.
- N-Methylputrescine <=> 1-Methylpyrrolinium. N-Methylputrescine + Oxygen + H+ <=> 1-Methylpyrrolinium + Hydrogen peroxide + Ammonia (R04027, EC 1.4.3.21). Catalysed by primary-amine oxidase: SMIR_07025.
- Putrescine <=> N-Acetylputrescine. Acetyl-CoA + Putrescine <=> CoA + N-Acetylputrescine (R01154, EC 2.3.1.57). Catalysed by diamine N-acetyltransferase: SMIR_16670.
- Putrescine <=> 4-Aminobutyraldehyde. Putrescine + 2-Oxoglutarate <=> 4-Aminobutyraldehyde + L-Glutamate (R01155, EC 2.6.1.82). Catalysed by putrescine aminotransferase: SMIR_00540.
- L-Noradrenaline <=> 3,4-Dihydroxymandelaldehyde. L-Noradrenaline + H2O + Oxygen <=> 3,4-Dihydroxymandelaldehyde + Ammonia + Hydrogen peroxide (R02532, EC 1.4.3.4). Catalysed by monoamine oxidase: SMIR_33500.
- 3,4-Dihydroxymandelaldehyde <=> L-Adrenaline. L-Adrenaline + H2O + Oxygen <=> 3,4-Dihydroxymandelaldehyde + Methylamine + Hydrogen peroxide (R02919, EC 1.4.3.4). Catalysed by monoamine oxidase: SMIR_33500.
- L-Adrenaline <=> L-Metanephrine. S-Adenosyl-L-methionine + L-Adrenaline <=> S-Adenosyl-L-homocysteine + L-Metanephrine (R02920, EC 2.1.1.6). Catalysed by catechol O-methyltransferase: SMIR_27085.
- L-Metanephrine <=> 3-Methoxy-4-hydroxyphenylglycolaldehyde. L-Metanephrine + H2O + Oxygen <=> 3-Methoxy-4-hydroxyphenylglycolaldehyde + Hydrogen peroxide + Methylamine (R04894, EC 1.4.3.4). Catalysed by monoamine oxidase: SMIR_33500.
- 3,4-Dihydroxymandelaldehyde <=> 3,4-Dihydroxyphenylethyleneglycol. 3,4-Dihydroxyphenylethyleneglycol + NAD+ <=> 3,4-Dihydroxymandelaldehyde + NADH + H+ (R04880, EC 1.1.1.1). Catalysed by S-(hydroxymethyl)glutathione dehydrogenase / alcohol dehydrogenase: SMIR_27320, SMIR_30985; acetaldehyde dehydrogenase / alcohol dehydrogenase: adhE; alcohol dehydrogenase, propanol-preferring: SMIR_05710, SMIR_24615, SMIR_38375.
- 3,4-Dihydroxyphenylethyleneglycol <=> 3-Methoxy-4-hydroxyphenylethyleneglycol. S-Adenosyl-L-methionine + 3,4-Dihydroxyphenylethyleneglycol <=> S-Adenosyl-L-homocysteine + 3-Methoxy-4-hydroxyphenylethyleneglycol (R04881, EC 2.1.1.6). Catalysed by catechol O-methyltransferase: SMIR_27085.
- 3,4-Dihydroxymandelate <=> 3-Methoxy-4-hydroxymandelate. S-Adenosyl-L-methionine + 3,4-Dihydroxymandelate <=> S-Adenosyl-L-homocysteine + 3-Methoxy-4-hydroxymandelate (R04887, EC 2.1.1.6). Catalysed by catechol O-methyltransferase: SMIR_27085.
- L-Noradrenaline <=> L-Normetanephrine. S-Adenosyl-L-methionine + L-Noradrenaline <=> S-Adenosyl-L-homocysteine + L-Normetanephrine (R02534, EC 2.1.1.6). Catalysed by catechol O-methyltransferase: SMIR_27085.
- L-Normetanephrine <=> 3-Methoxy-4-hydroxyphenylglycolaldehyde. L-Normetanephrine + H2O + Oxygen <=> 3-Methoxy-4-hydroxyphenylglycolaldehyde + Ammonia + Hydrogen peroxide (R04893, EC 1.4.3.4). Catalysed by monoamine oxidase: SMIR_33500.
- Creatinine <=> Creatine. Creatinine + H2O <=> Creatine (R01884, EC 3.5.2.10). Catalysed by creatinine amidohydrolase: SMIR_37585.
- Creatinine <=> N-Methylhydantoin. Creatinine + H2O <=> N-Methylhydantoin + Ammonia (R02922, EC 3.5.4.21). Catalysed by cytosine/creatinine deaminase: SMIR_15385.
- L-Glutamate 5-semialdehyde <=> L-Glutamate. L-Glutamate 5-semialdehyde + NAD+ + H2O <=> L-Glutamate + NADH + H+ (R00245, EC 1.2.1.88). Catalysed by 1-pyrroline-5-carboxylate dehydrogenase: pruA.
- D-Galactose <=> D-Tagatose (R13545, EC 5.3.1.4). Catalysed by L-arabinose isomerase: araA.
- Arabinan <=> L-Arabinose. Arabinan + H2O <=> Arabinan + L-Arabinose (R01762, EC 3.2.1.55). Catalysed by alpha-L-arabinofuranosidase: SMIR_26520; non-reducing end alpha-L-arabinofuranosidase: SMIR_27295.
- Raffinose <=> Sucrose. Raffinose + H2O <=> D-Galactose + Sucrose (R01103, EC 3.2.1.22). Catalysed by alpha-galactosidase: SMIR_26230.
- Melibiose <=> D-Glucose. Melibiose + H2O <=> D-Galactose + D-Glucose (R01101, EC 3.2.1.22). Catalysed by alpha-galactosidase: SMIR_26230.
- D-Gal alpha 1->6D-Gal alpha 1->6D-Glucose <=> D-Galactose. D-Gal alpha 1->6D-Gal alpha 1->6D-Glucose + H2O <=> D-Galactose + Melibiose (R05549, EC 3.2.1.22). Catalysed by alpha-galactosidase: SMIR_26230.
